Folate biosynthesis in Blautia wexlerae DSM 19850
Subsystem of 1121115.15 (emmamglass/ProbioticsAndWomensHealth), a genome-scale metabolic model of Blautia wexlerae DSM 19850. It holds 13 reactions and 25 genes.
The model file names no subsystems; reactions are grouped by the subsystem or pathway that their identifiers have in BiGG, VMH, KEGG or MetaCyc, so a group may be only a fragment of its pathway.
Identifiers like mtuh:I917_06110 are KEGG genes, often of other species, which seem to stand in for this genome's matching genes.

1. Molybdenum Cofactor Biosynthesis Protein 1, EC 4.1.99.18
   H2O + GTP → 8-amino-2,12,12-trihydroxy-4,4a,5a,6,9,10,11,11a,12,12a-decahydro-[1,3,2]dioxaphosphinino[4',5':5,6]pyrano[3,2-g]pteridine 2-oxide + PPi + H+  (cytosol)
   Genes: mtuh:I917_06110 or clj:CLJU_c33380 or hals:D7D81_16275 or tphg:FUT81_11845 or rum:CK1_27520 or cpaf:C6V80_03215 or mmet:MCMEM_0835 or pace:A6070_02180 or hcv:FTV88_2809 or cpy:Cphy_1480 or sin:YN1551_1068 or ypac:CEW88_16710 or mth:MTH_1550 or cpe:CPE1790 or psor:RSJ16_11110 or mtp:Mthe_1148

2. Gtp 8,9-Hydrolase, EC 3.5.4.16
   H2O + GTP → Formamidopyrimidine nucleoside triphosphate + H+  (cytosol)
   Genes: rob:CK5_23160 or fva:FV113G1_34140

3. Formamidopyrimidine Nucleoside Triphosphate Amidohydrolase, EC 3.5.4.16
   H2O + Formamidopyrimidine nucleoside triphosphate ⇌ 2,5-Diaminopyrimidine nucleoside triphosphate + Formate + H+  (cytosol)
   Genes: rob:CK5_23160 or fva:FV113G1_34140

4. 2,5-Diaminopyrimidine Nucleoside Triphosphate Mutase, EC 3.5.4.16
   2,5-Diaminopyrimidine nucleoside triphosphate ⇌ 2,5-Diamino-6-(5'-triphosphoryl-3',4'-trihydroxy-2'-oxopentyl)- amino-4-oxopyrimidine  (cytosol)
   Genes: rob:CK5_23160 or fva:FV113G1_34140

5. 2-Amino-4-Hydroxy-6-(Erythro-1,2,3-Trihydroxypropyl) Dihydropteridine Triphosphate Hydrolase, EC 3.5.4.16
   2,5-Diamino-6-(5'-triphosphoryl-3',4'-trihydroxy-2'-oxopentyl)- amino-4-oxopyrimidine → 7,8-Dihydroneopterin 3'-triphosphate + H2O  (cytosol)
   Genes: rob:CK5_23160 or fva:FV113G1_34140

6. Dihydroneopterin triphosphate pyrophosphatase, EC 3.6.1.-, 3.6.1.67
   H2O + 7,8-Dihydroneopterin 3'-triphosphate → Dihydroneopterin phosphate + PPi + H+  (cytosol)
   Genes: asi:ASU2_00975

7. 2-Amino-4-Hydroxy-6-(Erythro-1,2,3-Trihydroxypropyl) Dihydropteridine Triphosphate Phosphohydrolase (Alkaline Optimum), EC 3.1.3.1
   3 H2O + 7,8-Dihydroneopterin 3'-triphosphate → 3 Phosphate + 2 H+ + Dihydroneopterin  (cytosol)
   Genes: pmo:Pmob_1448

8. Dihydroneopterin Aldolase, EC 4.1.2.25
   Dihydroneopterin ⇌ Glycolaldehyde + 6-hydroxymethyl dihydropterin  (cytosol)
   Genes: rum:CK1_08030

9. 2-Amino-4-hydroxy-6-hydroxymethyl-7,8-dihydropteridine:4-, EC 2.5.1.15
   6-hydroxymethyl dihydropterin + ABEE ⇌ H2O + Dihydropteroate  (cytosol)
   Genes: rob:CK5_23140

10. 7,8-dihydrofolate synthetase, EC 6.3.2.12, 6.3.2.17
   ATP + L-Glutamate + Dihydropteroate → Dihydrofolate + ADP + Phosphate + H+  (cytosol)
   Genes: rob:CK5_20390 or blab:EYS05_00595

11. 2-amino-4-hydroxy-6-hydroxymethyldihydropteridine diphosphokinase, EC 2.7.6.3
   ATP + 6-hydroxymethyl dihydropterin ⇌ AMP + 2 H+ + 2-Amino-4-hydroxy-6-hydroxymethyl-7-8-dihydropteridinediphosphate  (cytosol)
   Genes: rum:CK1_08030

12. (2-amino-4-hydroxy-7,8-dihydropteridin-6-yl)methyl-diphosphate:4-aminobenzoate 2-amino-4-hydroxydihydropteridine-6-methenyltransferase, EC 2.5.1.15
   ABEE + 2-Amino-4-hydroxy-6-hydroxymethyl-7-8-dihydropteridinediphosphate → Dihydropteroate + PPi  (cytosol)
   Genes: rob:CK5_23140

13. Aminodeoxychorismate Synthase, EC 2.6.1.85
   L-Glutamine + Chorismate ⇌ ADC + L-Glutamate  (cytosol)
   Genes: roa:Pd630_LPD03332

Genes: mtuh:I917_06110, clj:CLJU_c33380, hals:D7D81_16275, tphg:FUT81_11845, rum:CK1_27520, cpaf:C6V80_03215, mmet:MCMEM_0835, pace:A6070_02180, hcv:FTV88_2809, cpy:Cphy_1480, sin:YN1551_1068, ypac:CEW88_16710, mth:MTH_1550, cpe:CPE1790, psor:RSJ16_11110, mtp:Mthe_1148, rob:CK5_23140, rob:CK5_20390, blab:EYS05_00595, rob:CK5_23160, fva:FV113G1_34140, asi:ASU2_00975, rum:CK1_08030, roa:Pd630_LPD03332, pmo:Pmob_1448